# Cardiolipin Biosynthesis CL(16:1(9Z)/22:5(7Z,10Z,13Z,16Z,19Z)/20:3(11Z,14Z,17Z)/22:5(7Z,10Z,13Z,16Z,19Z)) (SMP0642719)

Organism: Rattus norvegicus
Category: Metabolite Pathway / Metabolic

## Summary
Cardiolipin (CL) is an important component of the inner mitochondrial membrane where it constitutes about 20% of the total lipid composition. It is essential for the optimal function of numerous enzymes that are involved in mitochondrial energy metabolism (Wikipedia). Cardiolipin biosynthesis occurs mainly in the mitochondria, but there also exists an alternative synthesis route for CDP-diacylglycerol that takes place in the endoplasmic reticulum. This second route may supplement this pathway. All membrane-localized enzymes are coloured dark green in the image. First, dihydroxyacetone phosphate (or glycerone phosphate) from glycolysis is used by the cytosolic enzyme glycerol-3-phosphate dehydrogenase [NAD(+)] to synthesize sn-glycerol 3-phosphate. Second, the mitochondrial outer membrane enzyme glycerol-3-phosphate acyltransferase esterifies an acyl-group to the sn-1 position of sn-glycerol 3-phosphate to form 1-acyl-sn-glycerol 3-phosphate (lysophosphatidic acid or LPA). Third, the enzyme 1-acyl-sn-glycerol-3-phosphate acyltransferase converts LPA into phosphatidic acid (PA or 1,2-diacyl-sn-glycerol 3-phosphate) by esterifying an acyl-group to the sn-2 position of the glycerol backbone. PA is then transferred to the inner mitochondrial membrane to continue cardiolipin synthesis. Fourth, magnesium-dependent phosphatidate cytidylyltransferase catalyzes the conversion of PA into CDP-diacylglycerol. Fifth, CDP-diacylglycerol--glycerol-3-phosphate 3-phosphatidyltransferase synthesizes phosphatidylglycerophosphate (PGP). Sixth, phosphatidylglycerophosphatase and protein-tyrosine phosphatase dephosphorylates PGP to form phosphatidylglycerol (PG). Last, cardiolipin synthase catalyzes the synthesis of cardiolipin by transferring a phosphatidyl group from a second CDP-diacylglycerol to PG. It requires a divalent metal cation cofactor.

## References
PMID 15057822, PMID 22673903, PMID 15489334, PMID 15632090